iEcE24377_1341 (pascalaldo/bigg_models_data): Glycerophospholipid metabolism (part 1 of 2)
Organism: an organism or community that the file does not name
248 reactions and 26 genes.
The model file names no subsystems; reactions are grouped by the subsystem or pathway that their identifiers have in BiGG, VMH, KEGG or MetaCyc, so a group may be only a fragment of its pathway.

- Dodecanoyl-ACP (n-C12:0ACP) + H+ + Phosphate => acyl carrier protein + Dodecanoly-phosphate (n-C12:0) in the cytosol. acyl-(acyl carrier protein):phosphate acyltransferase (C12:0), encoded by EcE24377A_1215 and EcE24377A_1211.
- Dodecanoly-phosphate (n-C12:0) + Glycerol 3-phosphate => 1-dodecanoyl-sn-glycerol 3-phosphate + H+ + Phosphate in the cytosol. acyl-phosphate:glycerol-3-phosphate acyltransferase (C12:0), encoded by EcE24377A_3522.
- 1-dodecanoyl-sn-glycerol 3-phosphate + Dodecanoyl-ACP (n-C12:0ACP) => acyl carrier protein + 1,2-didodecanoyl-sn-glycerol 3-phosphate in the cytosol. 1-tetradecanoyl-sn-glycerol 3-phosphate O-acyltransferase (n-C12:0) (EC 2.3.1.51), encoded by EcE24377A_3486.
- CTP + H+ + 1,2-didodecanoyl-sn-glycerol 3-phosphate => CDP-1,2-didodecanoylglycerol + Diphosphate in the cytosol. CDP-diacylglycerol synthetase (n-C12:0) (EC 2.7.7.41), encoded by EcE24377A_0179.
- CDP-1,2-didodecanoylglycerol + H2O => CMP + 2 H+ + 1,2-didodecanoyl-sn-glycerol 3-phosphate in the cytosol. CDP-Diacylglycerol pyrophostatase (n-C12:0) (EC 3.6.1.26), encoded by EcE24377A_4452.
- H2O + 1,2-didodecanoyl-sn-glycerol 3-phosphate => 1,2-Diacyl-sn-glycerol (didodecanoyl, n-C12:0) + Phosphate in the cytosol. Phosphatidate phosphatase (n-C12:0), encoded by EcE24377A_1480.
- 1,2-Diacyl-sn-glycerol (didodecanoyl, n-C12:0) + ATP => ADP + H+ + 1,2-didodecanoyl-sn-glycerol 3-phosphate in the cytosol. diacylglycerol kinase (n-C12:0), encoded by EcE24377A_4595.
- CDP-1,2-didodecanoylglycerol + Glycerol 3-phosphate => CMP + H+ + Phosphatidylglycerophosphate (didodecanoyl, n-C12:0) in the cytosol. Phosphatidylglycerol synthase (n-C12:0) (EC 2.7.8.5), encoded by EcE24377A_2145.
- H2O + Phosphatidylglycerophosphate (didodecanoyl, n-C12:0) => Phosphatidylglycerol (didodecanoyl, n-C12:0) + Phosphate in the cytosol. phosphatidylglycerol phosphate phosphatase (n-C14:0) (EC 3.1.3.27), encoded by EcE24377A_1480 or EcE24377A_0449.
- 2-Acyl-sn-glycero-3-phosphoethanolamine (n-C12:0) + Phosphatidylglycerol (didodecanoyl, n-C12:0) => acyl phosphatidylglycerol (n-C12:0) + sn-Glycero-3-phosphoethanolamine in the cytosol. Lysophospholipase L2 (acyltransferase, 2-acyl-glycerophosphoethanolamine, n-C12:0), encoded by EcE24377A_4346.
- sn-Glycero-3-phosphoethanolamine + H2O => Ethanolamine + Glycerol 3-phosphate + H+ in the cytosol. Glycerophosphodiester phosphodiesterase (Glycerophosphoethanolamine) (EC 3.1.4.2, 3.1.4.46), encoded by EcE24377A_3926.
- Glycerol 3-phosphate + Tetradecanoyl-phosphate (n-C14:0) => 1-tetradecanoyl-sn-glycerol 3-phosphate + H+ + Phosphate in the cytosol. acyl-phosphate:glycerol-3-phosphate acyltransferase (C14:0), encoded by EcE24377A_3522.
- 1-tetradecanoyl-sn-glycerol 3-phosphate + Myristoyl-ACP (n-C14:0ACP) => acyl carrier protein + 1,2-ditetradecanoyl-sn-glycerol 3-phosphate in the cytosol. 1-tetradecanoyl-sn-glycerol 3-phosphate O-acyltransferase (n-C14:0) (EC 2.3.1.51), encoded by EcE24377A_3486.
- CTP + H+ + 1,2-ditetradecanoyl-sn-glycerol 3-phosphate => CDP-1,2-ditetradecanoylglycerol + Diphosphate in the cytosol. CDP-diacylglycerol synthetase (n-C14:0) (EC 2.7.7.41), encoded by EcE24377A_0179.
- CDP-1,2-ditetradecanoylglycerol + H2O => CMP + 2 H+ + 1,2-ditetradecanoyl-sn-glycerol 3-phosphate in the cytosol. CDP-Diacylglycerol pyrophostatase (n-C14:0) (EC 3.6.1.26), encoded by EcE24377A_4452.
- H2O + 1,2-ditetradecanoyl-sn-glycerol 3-phosphate => 1,2-Diacyl-sn-glycerol (ditetradecanoyl, n-C14:0) + Phosphate in the cytosol. Phosphatidate phosphatase (n-C14:0), encoded by EcE24377A_1480.
- 1,2-Diacyl-sn-glycerol (ditetradecanoyl, n-C14:0) + ATP => ADP + H+ + 1,2-ditetradecanoyl-sn-glycerol 3-phosphate in the cytosol. diacylglycerol kinase (n-C14:0), encoded by EcE24377A_4595.
- CDP-1,2-ditetradecanoylglycerol + Glycerol 3-phosphate => CMP + H+ + Phosphatidylglycerophosphate (ditetradecanoyl, n-C14:0) in the cytosol. Phosphatidylglycerol synthase (n-C14:0), encoded by EcE24377A_2145.
- H2O + Phosphatidylglycerophosphate (ditetradecanoyl, n-C14:0) => Phosphatidylglycerol (ditetradecanoyl, n-C14:0) + Phosphate in the cytosol. phosphatidylglycerol phosphate phosphatase (n-C14:0), encoded by EcE24377A_1480 or EcE24377A_0449.
- 2-Acyl-sn-glycero-3-phosphoethanolamine (n-C14:0) + Phosphatidylglycerol (ditetradecanoyl, n-C14:0) => acyl phosphatidylglycerol (n-C14:0) + sn-Glycero-3-phosphoethanolamine in the cytosol. Lysophospholipase L2 (acyltransferase, 2-acyl-glycerophosphoethanolamine, n-C14:0), encoded by EcE24377A_4346.
- 2-Acyl-sn-glycero-3-phosphoglycerol (n-C14:0) + Phosphatidylglycerol (ditetradecanoyl, n-C14:0) => acyl phosphatidylglycerol (n-C14:0) + Glycerophosphoglycerol in the cytosol. Lysophospholipase L2 (acyltransferase, 2-acyl-glycerophosphoglycerol, n-C14:0), encoded by EcE24377A_4346.
- Glycerophosphoglycerol + H2O => Glycerol 3-phosphate + Glycerol + H+ in the cytosol. Glycerophosphodiester phosphodiesterase (Glycerophosphoglycerol) (EC 3.1.4.46), encoded by EcE24377A_3926.
- Glycerol 3-phosphate + Tetradecanoyl-phosphate (n-C14:1) => 1-tetradec-7-enoyl-sn-glycerol 3-phosphate + H+ + Phosphate in the cytosol. acyl-phosphate:glycerol-3-phosphate acyltransferase (C14:1), encoded by EcE24377A_3522.
- 1-tetradec-7-enoyl-sn-glycerol 3-phosphate + cis-tetradec-7-enoyl-[acyl-carrier protein] (n-C14:1) => acyl carrier protein + 1,2-ditetradec-7-enoyl-sn-glycerol 3-phosphate in the cytosol. 1-tetradec-7-enoyl-sn-glycerol 3-phosphate O-acyltransferase (n-C14:1) (EC 2.3.1.51), encoded by EcE24377A_3486.
- CTP + H+ + 1,2-ditetradec-7-enoyl-sn-glycerol 3-phosphate => CDP-1,2-ditetradec-7-enoylglycerol + Diphosphate in the cytosol. CDP-diacylglycerol synthetase (n-C14:1) (EC 2.7.7.41), encoded by EcE24377A_0179.
- CDP-1,2-ditetradec-7-enoylglycerol + H2O => CMP + 2 H+ + 1,2-ditetradec-7-enoyl-sn-glycerol 3-phosphate in the cytosol. CDP-Diacylglycerol pyrophostatase (n-C14:1) (EC 3.6.1.26), encoded by EcE24377A_4452.
- H2O + 1,2-ditetradec-7-enoyl-sn-glycerol 3-phosphate => 1,2-Diacyl-sn-glycerol (ditetradec-7-enoyl, n-C14:1) + Phosphate in the cytosol. Phosphatidate phosphatase (n-C14:1), encoded by EcE24377A_1480.
- 1,2-Diacyl-sn-glycerol (ditetradec-7-enoyl, n-C14:1) + ATP => ADP + H+ + 1,2-ditetradec-7-enoyl-sn-glycerol 3-phosphate in the cytosol. diacylglycerol kinase (n-C14:1), encoded by EcE24377A_4595.
- CDP-1,2-ditetradec-7-enoylglycerol + Glycerol 3-phosphate => CMP + H+ + Phosphatidylglycerophosphate (ditetradec-7-enoyl, n-C14:1) in the cytosol. Phosphatidylglycerol synthase (n-C14:1), encoded by EcE24377A_2145.
- H2O + Phosphatidylglycerophosphate (ditetradec-7-enoyl, n-C14:1) => Phosphatidylglycerol (ditetradec-7-enoyl, n-C14:1) + Phosphate in the cytosol. phosphatidylglycerol phosphate phosphatase (n-C14:1), encoded by EcE24377A_1480 or EcE24377A_0449.
- 2-Acyl-sn-glycero-3-phosphoethanolamine (n-C14:1) + Phosphatidylglycerol (ditetradec-7-enoyl, n-C14:1) => acyl phosphatidylglycerol (n-C14:1) + sn-Glycero-3-phosphoethanolamine in the cytosol. Lysophospholipase L2 (acyltransferase, 2-acyl-glycerophosphoethanolamine, n-C14:1), encoded by EcE24377A_4346.
- 2-Acyl-sn-glycero-3-phosphoglycerol (n-C14:1) + Phosphatidylglycerol (ditetradec-7-enoyl, n-C14:1) => acyl phosphatidylglycerol (n-C14:1) + Glycerophosphoglycerol in the cytosol. Lysophospholipase L2 (acyltransferase, 2-acyl-glycerophosphoglycerol, n-C14:1), encoded by EcE24377A_4346.
- CDP-1,2-ditetradec-7-enoylglycerol + L-Serine => CMP + H+ + phosphatidylserine (ditetradec-7-enoyl, n-C14:1) in the cytosol. Phosphatidylserine syntase (n-C14:1), encoded by EcE24377A_2872.
- H+ + phosphatidylserine (ditetradec-7-enoyl, n-C14:1) => CO2 + phosphatidylethanolamine (ditetradec-7-enoyl, n-C14:1) in the cytosol. Phosphatidylserine decarboxylase (n-C14:1), encoded by EcE24377A_4717.
- Glycerol 3-phosphate + Hexadecanoyl-phosphate (n-C16:0) => 1-hexadecanoyl-sn-glycerol 3-phosphate + H+ + Phosphate in the cytosol. acyl-phosphate:glycerol-3-phosphate acyltransferase (C16:0), encoded by EcE24377A_3522.
- 1-hexadecanoyl-sn-glycerol 3-phosphate + Palmitoyl-ACP (n-C16:0ACP) => acyl carrier protein + 1,2-dihexadecanoyl-sn-glycerol 3-phosphate in the cytosol. 1-hexadecanoyl-sn-glycerol 3-phosphate O-acyltransferase (n-C16:0) (EC 2.3.1.51), encoded by EcE24377A_3486.
- CTP + H+ + 1,2-dihexadecanoyl-sn-glycerol 3-phosphate => CDP-1,2-dihexadecanoylglycerol + Diphosphate in the cytosol. CDP-diacylglycerol synthetase (n-C16:0) (EC 2.7.7.41), encoded by EcE24377A_0179.
- CDP-1,2-dihexadecanoylglycerol + H2O => CMP + 2 H+ + 1,2-dihexadecanoyl-sn-glycerol 3-phosphate in the cytosol. CDP-Diacylglycerol pyrophostatase (n-C16:0) (EC 3.6.1.26), encoded by EcE24377A_4452.
- H2O + 1,2-dihexadecanoyl-sn-glycerol 3-phosphate => 1,2-Diacyl-sn-glycerol (dihexadecanoyl, n-C16:0) + Phosphate in the cytosol. Phosphatidate phosphatase (n-C16:0) (EC 3.1.3.4), encoded by EcE24377A_1480.
- 1,2-Diacyl-sn-glycerol (dihexadecanoyl, n-C16:0) + ATP => ADP + H+ + 1,2-dihexadecanoyl-sn-glycerol 3-phosphate in the cytosol. diacylglycerol kinase (n-C16:0) (EC 2.7.1.107), encoded by EcE24377A_4595.
- CDP-1,2-dihexadecanoylglycerol + Glycerol 3-phosphate => CMP + H+ + Phosphatidylglycerophosphate (dihexadecanoyl, n-C16:0) in the cytosol. Phosphatidylglycerol synthase (n-C16:0) (EC 2.7.8.5), encoded by EcE24377A_2145.
- H2O + Phosphatidylglycerophosphate (dihexadecanoyl, n-C16:0) => Phosphatidylglycerol (dihexadecanoyl, n-C16:0) + Phosphate in the cytosol. phosphatidylglycerol phosphate phosphatase (n-C16:0) (EC 3.1.3.27), encoded by EcE24377A_0449 or EcE24377A_1480.
- 2-Acyl-sn-glycero-3-phosphoethanolamine (n-C16:0) + Phosphatidylglycerol (dihexadecanoyl, n-C16:0) => acyl phosphatidylglycerol (n-C16:0) + sn-Glycero-3-phosphoethanolamine in the cytosol. Lysophospholipase L2 (acyltransferase, 2-acyl-glycerophosphoethanolamine, n-C16:0), encoded by EcE24377A_4346.
- 2-Acyl-sn-glycero-3-phosphoglycerol (n-C16:0) + Phosphatidylglycerol (dihexadecanoyl, n-C16:0) => acyl phosphatidylglycerol (n-C16:0) + Glycerophosphoglycerol in the cytosol. Lysophospholipase L2 (acyltransferase, 2-acyl-glycerophosphoglycerol, n-C16:0), encoded by EcE24377A_4346.
- CDP-1,2-dihexadecanoylglycerol + L-Serine => CMP + H+ + phosphatidylserine (dihexadecanoyl, n-C16:0) in the cytosol. Phosphatidylserine syntase (n-C16:0) (EC 2.7.8.8), encoded by EcE24377A_2872.
- H+ + phosphatidylserine (dihexadecanoyl, n-C16:0) => CO2 + phosphatidylethanolamine (dihexadecanoyl, n-C16:0) in the cytosol. Phosphatidylserine decarboxylase (n-C16:0) (EC 4.1.1.65), encoded by EcE24377A_4717.
- Glycerol 3-phosphate + Hexadecanoyl-phosphate (n-C16:1) => 1-hexadec-9-enoyl-sn-glycerol 3-phosphate + H+ + Phosphate in the cytosol. acyl-phosphate:glycerol-3-phosphate acyltransferase (C16:1), encoded by EcE24377A_3522.
- 1-hexadec-9-enoyl-sn-glycerol 3-phosphate + cis-hexadec-9-enoyl-[acyl-carrier protein] (n-C16:1) => acyl carrier protein + 1,2-dihexadec-9-enoyl-sn-glycerol 3-phosphate in the cytosol. 1-hexadec-7-enoyl-sn-glycerol 3-phosphate O-acyltransferase (n-C16:1) (EC 2.3.1.51), encoded by EcE24377A_3486.
- CTP + H+ + 1,2-dihexadec-9-enoyl-sn-glycerol 3-phosphate => CDP-1,2-dihexadec-9-enoylglycerol + Diphosphate in the cytosol. CDP-diacylglycerol synthetase (n-C16:1) (EC 2.7.7.41), encoded by EcE24377A_0179.
- CDP-1,2-dihexadec-9-enoylglycerol + H2O => CMP + 2 H+ + 1,2-dihexadec-9-enoyl-sn-glycerol 3-phosphate in the cytosol. CDP-Diacylglycerol pyrophostatase (n-C16:1) (EC 3.6.1.26), encoded by EcE24377A_4452.
- H2O + 1,2-dihexadec-9-enoyl-sn-glycerol 3-phosphate => 1,2-Diacyl-sn-glycerol (dihexadec-9-enoyl, n-C16:1) + Phosphate in the cytosol. Phosphatidate phosphatase (n-C16:1), encoded by EcE24377A_1480.
- 1,2-Diacyl-sn-glycerol (dihexadec-9-enoyl, n-C16:1) + ATP => ADP + H+ + 1,2-dihexadec-9-enoyl-sn-glycerol 3-phosphate in the cytosol. diacylglycerol kinase (n-C16:1), encoded by EcE24377A_4595.
- CDP-1,2-dihexadec-9-enoylglycerol + Glycerol 3-phosphate => CMP + H+ + Phosphatidylglycerophosphate (dihexadec-9-enoyl, n-C16:1) in the cytosol. Phosphatidylglycerol synthase (n-C16:1) (EC 2.7.8.5), encoded by EcE24377A_2145.
- H2O + Phosphatidylglycerophosphate (dihexadec-9-enoyl, n-C16:1) => Phosphatidylglycerol (dihexadec-9-enoyl, n-C16:1) + Phosphate in the cytosol. phosphatidylglycerol phosphate phosphatase (n-C16:1) (EC 3.1.3.27), encoded by EcE24377A_1480 or EcE24377A_0449.
- 2 S-Adenosyl-L-methionine + Phosphatidylglycerol (dihexadec-9-enoyl, n-C16:1) => 2 S-Adenosyl-L-homocysteine + cyclopropane phosphatidylglycerol (dihexadec-9,10-cyclo-anoyl, n-C16:0 cyclo) + 2 H+ in the cytosol. cyclopropane fatty acid synthase (Phosphatidylglycerol, n-C16:0) (EC 2.1.1.79), encoded by EcE24377A_1875.
- 2-Acyl-sn-glycero-3-phosphoethanolamine (n-C16:1) + Phosphatidylglycerol (dihexadec-9-enoyl, n-C16:1) => acyl phosphatidylglycerol (n-C16:1) + sn-Glycero-3-phosphoethanolamine in the cytosol. Lysophospholipase L2 (acyltransferase, 2-acyl-glycerophosphoethanolamine, n-C16:1), encoded by EcE24377A_4346.
- 2-Acyl-sn-glycero-3-phosphoglycerol (n-C16:1) + Phosphatidylglycerol (dihexadec-9-enoyl, n-C16:1) => acyl phosphatidylglycerol (n-C16:1) + Glycerophosphoglycerol in the cytosol. Lysophospholipase L2 (acyltransferase, 2-acyl-glycerophosphoglycerol, n-C16:1), encoded by EcE24377A_4346.
- CDP-1,2-dihexadec-9-enoylglycerol + L-Serine => CMP + H+ + phosphatidylserine (dihexadec-9-enoyl, n-C16:1) in the cytosol. Phosphatidylserine syntase (n-C16:1) (EC 2.7.8.8), encoded by EcE24377A_2872.
- H+ + phosphatidylserine (dihexadec-9-enoyl, n-C16:1) => CO2 + phosphatidylethanolamine (dihexadec-9enoyl, n-C16:1) in the cytosol. Phosphatidylserine decarboxylase (n-C16:1) (EC 4.1.1.65), encoded by EcE24377A_4717.
- 2 S-Adenosyl-L-methionine + phosphatidylethanolamine (dihexadec-9enoyl, n-C16:1) => 2 S-Adenosyl-L-homocysteine + cyclopropane phosphatidylethanolamine (dihexadec-9,10-cyclo-anoyl, n-C16:0 cyclo) + 2 H+ in the cytosol. cyclopropane fatty acid synthase (Phosphatidylethanolamine, n-C16:0) (EC 2.1.1.79), encoded by EcE24377A_1875.
- Glycerol 3-phosphate + Octadecanoyl-phosphate (n-C18:0) => 1-octadecanoyl-sn-glycerol 3-phosphate + H+ + Phosphate in the cytosol. acyl-phosphate:glycerol-3-phosphate acyltransferase (C18:0), encoded by EcE24377A_3522.
- 1-octadecanoyl-sn-glycerol 3-phosphate + Octadecanoyl-ACP (n-C18:0ACP) => acyl carrier protein + 1,2-dioctadecanoyl-sn-glycerol 3-phosphate in the cytosol. 1-octadecanoyl-sn-glycerol 3-phosphate O-acyltransferase (n-C18:0) (EC 2.3.1.51), encoded by EcE24377A_3486.
- CTP + H+ + 1,2-dioctadecanoyl-sn-glycerol 3-phosphate => CDP-1,2-dioctadecanoylglycerol + Diphosphate in the cytosol. CDP-diacylglycerol synthetase (n-C18:0) (EC 2.7.7.41), encoded by EcE24377A_0179.
- CDP-1,2-dioctadecanoylglycerol + H2O => CMP + 2 H+ + 1,2-dioctadecanoyl-sn-glycerol 3-phosphate in the cytosol. CDP-Diacylglycerol pyrophostatase (n-C18:0) (EC 3.6.1.26), encoded by EcE24377A_4452.
- H2O + 1,2-dioctadecanoyl-sn-glycerol 3-phosphate => 1,2-Diacyl-sn-glycerol (dioctadecanoyl, n-C18:0) + Phosphate in the cytosol. Phosphatidate phosphatase (n-C18:0), encoded by EcE24377A_1480.
- 1,2-Diacyl-sn-glycerol (dioctadecanoyl, n-C18:0) + ATP => ADP + H+ + 1,2-dioctadecanoyl-sn-glycerol 3-phosphate in the cytosol. diacylglycerol kinase (n-C18:0), encoded by EcE24377A_4595.
- CDP-1,2-dioctadecanoylglycerol + Glycerol 3-phosphate => CMP + H+ + Phosphatidylglycerophosphate (dioctadecanoyl, n-C18:0) in the cytosol. Phosphatidylglycerol synthase (n-C18:0) (EC 2.7.8.5), encoded by EcE24377A_2145.
- H2O + Phosphatidylglycerophosphate (dioctadecanoyl, n-C18:0) => Phosphatidylglycerol (dioctadecanoyl, n-C18:0) + Phosphate in the cytosol. phosphatidylglycerol phosphate phosphatase (n-C18:0) (EC 3.1.3.27), encoded by EcE24377A_0449 or EcE24377A_1480.
- 2-Acyl-sn-glycero-3-phosphoethanolamine (n-C18:0) + Phosphatidylglycerol (dioctadecanoyl, n-C18:0) => acyl phosphatidylglycerol (n-C18:0) + sn-Glycero-3-phosphoethanolamine in the cytosol. Lysophospholipase L2 (acyltransferase, 2-acyl-glycerophosphoethanolamine, n-C18:0), encoded by EcE24377A_4346.
- 2-Acyl-sn-glycero-3-phosphoglycerol (n-C18:0) + Phosphatidylglycerol (dioctadecanoyl, n-C18:0) => acyl phosphatidylglycerol (n-C18:0) + Glycerophosphoglycerol in the cytosol. Lysophospholipase L2 (acyltransferase, 2-acyl-glycerophosphoglycerol, n-C18:0), encoded by EcE24377A_4346.
- CDP-1,2-dioctadecanoylglycerol + L-Serine => CMP + H+ + phosphatidylserine (dioctadecanoyl, n-C18:0) in the cytosol. Phosphatidylserine syntase (n-C18:0) (EC 2.7.8.8), encoded by EcE24377A_2872.
- H+ + phosphatidylserine (dioctadecanoyl, n-C18:0) => CO2 + phosphatidylethanolamine (dioctadecanoyl, n-C18:0) in the cytosol. Phosphatidylserine decarboxylase (n-C18:0) (EC 4.1.1.65), encoded by EcE24377A_4717.
- Glycerol 3-phosphate + Octadecanoyl-phosphate (n-C18:1) => 1-octadec-11-enoyl-sn-glycerol 3-phosphate + H+ + Phosphate in the cytosol. acyl-phosphate:glycerol-3-phosphate acyltransferase (C18:1), encoded by EcE24377A_3522.
- 1-octadec-11-enoyl-sn-glycerol 3-phosphate + cis-octadec-11-enoyl-[acyl-carrier protein] (n-C18:1) => acyl carrier protein + 1,2-dioctadec-11-enoyl-sn-glycerol 3-phosphate in the cytosol. 1-octadec-7-enoyl-sn-glycerol 3-phosphate O-acyltransferase (n-C18:1) (EC 2.3.1.51), encoded by EcE24377A_3486.
- CTP + H+ + 1,2-dioctadec-11-enoyl-sn-glycerol 3-phosphate => CDP-1,2-dioctadec-11-enoylglycerol + Diphosphate in the cytosol. CDP-diacylglycerol synthetase (n-C18:1) (EC 2.7.7.41), encoded by EcE24377A_0179.
- CDP-1,2-dioctadec-11-enoylglycerol + H2O => CMP + 2 H+ + 1,2-dioctadec-11-enoyl-sn-glycerol 3-phosphate in the cytosol. CDP-Diacylglycerol pyrophostatase (n-C18:1) (EC 3.6.1.26), encoded by EcE24377A_4452.
- H2O + 1,2-dioctadec-11-enoyl-sn-glycerol 3-phosphate => 1,2-Diacyl-sn-glycerol (dioctadec-11-enoyl, n-C18:1) + Phosphate in the cytosol. Phosphatidate phosphatase (n-C18:1), encoded by EcE24377A_1480.
- 1,2-Diacyl-sn-glycerol (dioctadec-11-enoyl, n-C18:1) + ATP => ADP + H+ + 1,2-dioctadec-11-enoyl-sn-glycerol 3-phosphate in the cytosol. diacylglycerol kinase (n-C18:1), encoded by EcE24377A_4595.
- CDP-1,2-dioctadec-11-enoylglycerol + Glycerol 3-phosphate => CMP + H+ + Phosphatidylglycerophosphate (dioctadec-11-enoyl, n-C18:1) in the cytosol. Phosphatidylglycerol synthase (n-C18:1) (EC 2.7.8.5), encoded by EcE24377A_2145.
- H2O + Phosphatidylglycerophosphate (dioctadec-11-enoyl, n-C18:1) => Phosphatidylglycerol (dioctadec-11-enoyl, n-C18:1) + Phosphate in the cytosol. phosphatidylglycerol phosphate phosphatase (n-C18:1) (EC 3.1.3.27), encoded by EcE24377A_1480 or EcE24377A_0449.
- 2 S-Adenosyl-L-methionine + Phosphatidylglycerol (dioctadec-11-enoyl, n-C18:1) => 2 S-Adenosyl-L-homocysteine + cyclopropane phosphatidylglycerol (dioctadec-11,12-cyclo-anoyl, n-C18:0 cyclo) + 2 H+ in the cytosol. cyclopropane fatty acid synthase (Phosphatidylglycerol, n-C18:0) (EC 2.1.1.79), encoded by EcE24377A_1875.
- 2-Acyl-sn-glycero-3-phosphoethanolamine (n-C18:1) + Phosphatidylglycerol (dioctadec-11-enoyl, n-C18:1) => acyl phosphatidylglycerol (n-C18:1) + sn-Glycero-3-phosphoethanolamine in the cytosol. Lysophospholipase L2 (acyltransferase, 2-acyl-glycerophosphoethanolamine, n-C18:1), encoded by EcE24377A_4346.
- 2-Acyl-sn-glycero-3-phosphoglycerol (n-C18:1) + Phosphatidylglycerol (dioctadec-11-enoyl, n-C18:1) => acyl phosphatidylglycerol (n-C18:1) + Glycerophosphoglycerol in the cytosol. Lysophospholipase L2 (acyltransferase, 2-acyl-glycerophosphoglycerol, n-C18:1), encoded by EcE24377A_4346.
- CDP-1,2-dioctadec-11-enoylglycerol + L-Serine => CMP + H+ + phosphatidylserine (dioctadec-11-enoyl, n-C18:1) in the cytosol. Phosphatidylserine syntase (n-C18:1) (EC 2.7.8.8), encoded by EcE24377A_2872.
- H+ + phosphatidylserine (dioctadec-11-enoyl, n-C18:1) => CO2 + phosphatidylethanolamine (dioctadec-11-enoyl, n-C18:1) in the cytosol. Phosphatidylserine decarboxylase (n-C18:1) (EC 4.1.1.65), encoded by EcE24377A_4717.
- 2 S-Adenosyl-L-methionine + phosphatidylethanolamine (dioctadec-11-enoyl, n-C18:1) => 2 S-Adenosyl-L-homocysteine + cyclopropane phosphatidylethanolamine (dioctadec-11,12-cyclo-anoyl, n-C18:0 cyclo) + 2 H+ in the cytosol. cyclopropane fatty acid synthase (Phosphatidylethanolamine, n-C18:0) (EC 2.1.1.79), encoded by EcE24377A_1875.
- Dodecanoyl-ACP (n-C12:0ACP) + Glycerol 3-phosphate => 1-dodecanoyl-sn-glycerol 3-phosphate + acyl carrier protein in the cytosol. glycerol-3-phosphate acyltransferase (C12:0) (EC 2.3.1.15), encoded by EcE24377A_1215 and EcE24377A_4594.
- Glycerol 3-phosphate + Myristoyl-ACP (n-C14:0ACP) => 1-tetradecanoyl-sn-glycerol 3-phosphate + acyl carrier protein in the cytosol. glycerol-3-phosphate acyltransferase (C14:0) (EC 2.3.1.15), encoded by EcE24377A_1215 and EcE24377A_4594.
- Glycerol 3-phosphate + cis-tetradec-7-enoyl-[acyl-carrier protein] (n-C14:1) => 1-tetradec-7-enoyl-sn-glycerol 3-phosphate + acyl carrier protein in the cytosol. glycerol-3-phosphate acyltransferase (C14:1) (EC 2.3.1.15), encoded by EcE24377A_1215 and EcE24377A_4594.
- Glycerol 3-phosphate + Palmitoyl-ACP (n-C16:0ACP) => 1-hexadecanoyl-sn-glycerol 3-phosphate + acyl carrier protein in the cytosol. glycerol-3-phosphate acyltransferase (C16:0) (EC 2.3.1.15), encoded by EcE24377A_1215 and EcE24377A_4594.
- Glycerol 3-phosphate + cis-hexadec-9-enoyl-[acyl-carrier protein] (n-C16:1) => 1-hexadec-9-enoyl-sn-glycerol 3-phosphate + acyl carrier protein in the cytosol. glycerol-3-phosphate acyltransferase (C16:1) (EC 2.3.1.15), encoded by EcE24377A_1215 and EcE24377A_4594.
- Glycerol 3-phosphate + Octadecanoyl-ACP (n-C18:0ACP) => 1-octadecanoyl-sn-glycerol 3-phosphate + acyl carrier protein in the cytosol. glycerol-3-phosphate acyltransferase (C18:0) (EC 2.3.1.15), encoded by EcE24377A_1215 and EcE24377A_4594.
- Glycerol 3-phosphate + cis-octadec-11-enoyl-[acyl-carrier protein] (n-C18:1) => 1-octadec-11-enoyl-sn-glycerol 3-phosphate + acyl carrier protein in the cytosol. glycerol-3-phosphate acyltransferase (C18:1) (EC 2.3.1.15), encoded by EcE24377A_1215 and EcE24377A_4594.
- CDP-1,2-ditetradecanoylglycerol + L-Serine => CMP + H+ + phosphatidylserine (ditetradecanoyl, n-C14:0) in the cytosol. Phosphatidylserine syntase (n-C14:0), encoded by EcE24377A_2872.
- H+ + phosphatidylserine (ditetradecanoyl, n-C14:0) => CO2 + phosphatidylethanolamine (ditetradecanoyl, n-C14:0) in the cytosol. Phosphatidylserine decarboxylase (n-C14:0), encoded by EcE24377A_4717.
- 2-Acyl-sn-glycero-3-phosphoglycerol (n-C12:0) + Phosphatidylglycerol (didodecanoyl, n-C12:0) => acyl phosphatidylglycerol (n-C12:0) + Glycerophosphoglycerol in the cytosol. Lysophospholipase L2 (acyltransferase, 2-acyl-glycerophosphoglycerol, n-C12:0), encoded by EcE24377A_4346.
- CDP-1,2-didodecanoylglycerol + L-Serine => CMP + H+ + phosphatidylserine (didodecanoyl, n-C12:0) in the cytosol. Phosphatidylserine syntase (n-C12:0) (EC 2.7.8.8), encoded by EcE24377A_2872.
- H+ + phosphatidylserine (didodecanoyl, n-C12:0) => CO2 + phosphatidylethanolamine (didodecanoyl, n-C12:0) in the cytosol. Phosphatidylserine decarboxylase (n-C12:0) (EC 4.1.1.65), encoded by EcE24377A_4717.
- Dodecanoly-phosphate (n-C12:0) + H2O => Dodecanoate (n-C12:0) + 2 H+ + Phosphate in the cytosol. acylphosphatase (C12:0), encoded by yccX.
- 2-Acyl-sn-glycero-3-phosphoethanolamine (n-C12:0) + ATP + Dodecanoate (n-C12:0) => AMP + phosphatidylethanolamine (didodecanoyl, n-C12:0) + Diphosphate in the cytosol. 2-acyl-glycerophospho-ethanolamine acyltransferase (n-C12:0), encoded by EcE24377A_3156.
- 2-Acyl-sn-glycero-3-phosphoglycerol (n-C12:0) + ATP + Dodecanoate (n-C12:0) => AMP + Phosphatidylglycerol (didodecanoyl, n-C12:0) + Diphosphate in the cytosol. 2-acyl-glycerophospho-glycerol acyltransferase (n-C12:0), encoded by EcE24377A_3156.
- H+ + Myristoyl-ACP (n-C14:0ACP) + Phosphate => acyl carrier protein + Tetradecanoyl-phosphate (n-C14:0) in the cytosol. acyl-(acyl carrier protein):phosphate acyltransferase (C14:0), encoded by EcE24377A_1215 and EcE24377A_1211.
- H2O + Tetradecanoyl-phosphate (n-C14:0) => 2 H+ + Phosphate + tetradecanoate (n-C14:0) in the cytosol. acylphosphatase (C14:0), encoded by yccX.
- 2-Acyl-sn-glycero-3-phosphoethanolamine (n-C14:0) + ATP + tetradecanoate (n-C14:0) => AMP + phosphatidylethanolamine (ditetradecanoyl, n-C14:0) + Diphosphate in the cytosol. 2-acyl-glycerophospho-ethanolamine acyltransferase (n-C14:0), encoded by EcE24377A_3156.
- 2-Acyl-sn-glycero-3-phosphoglycerol (n-C14:0) + ATP + tetradecanoate (n-C14:0) => AMP + Phosphatidylglycerol (ditetradecanoyl, n-C14:0) + Diphosphate in the cytosol. 2-acyl-glycerophospho-glycerol acyltransferase (n-C14:0), encoded by EcE24377A_3156.
- H+ + Phosphate + cis-tetradec-7-enoyl-[acyl-carrier protein] (n-C14:1) => acyl carrier protein + Tetradecanoyl-phosphate (n-C14:1) in the cytosol. acyl-(acyl carrier protein):phosphate acyltransferase (C14:1), encoded by EcE24377A_1215 and EcE24377A_1211.
- H2O + Tetradecanoyl-phosphate (n-C14:1) => 2 H+ + Phosphate + tetradecenoate (n-C14:1) in the cytosol. acylphosphatase (C14:1), encoded by yccX.
- 2-Acyl-sn-glycero-3-phosphoethanolamine (n-C14:1) + ATP + tetradecenoate (n-C14:1) => AMP + phosphatidylethanolamine (ditetradec-7-enoyl, n-C14:1) + Diphosphate in the cytosol. 2-acyl-glycerophospho-ethanolamine acyltransferase (n-C14:1), encoded by EcE24377A_3156.
- 2-Acyl-sn-glycero-3-phosphoglycerol (n-C14:1) + ATP + tetradecenoate (n-C14:1) => AMP + Phosphatidylglycerol (ditetradec-7-enoyl, n-C14:1) + Diphosphate in the cytosol. 2-acyl-glycerophospho-glycerol acyltransferase (n-C14:1), encoded by EcE24377A_3156.
- H+ + Palmitoyl-ACP (n-C16:0ACP) + Phosphate => acyl carrier protein + Hexadecanoyl-phosphate (n-C16:0) in the cytosol. acyl-(acyl carrier protein):phosphate acyltransferase (C16:0), encoded by EcE24377A_1215 and EcE24377A_1211.
- H2O + Hexadecanoyl-phosphate (n-C16:0) => 2 H+ + Hexadecanoate (n-C16:0) + Phosphate in the cytosol. acylphosphatase (C16:0), encoded by yccX.
- 2-Acyl-sn-glycero-3-phosphoethanolamine (n-C16:0) + ATP + Hexadecanoate (n-C16:0) => AMP + phosphatidylethanolamine (dihexadecanoyl, n-C16:0) + Diphosphate in the cytosol. 2-acyl-glycerophospho-ethanolamine acyltransferase (n-C16:0) (EC 2.3.1.40), encoded by EcE24377A_3156.
- 2-Acyl-sn-glycero-3-phosphoglycerol (n-C16:0) + ATP + Hexadecanoate (n-C16:0) => AMP + Phosphatidylglycerol (dihexadecanoyl, n-C16:0) + Diphosphate in the cytosol. 2-acyl-glycerophospho-glycerol acyltransferase (n-C16:0), encoded by EcE24377A_3156.
- H+ + cis-hexadec-9-enoyl-[acyl-carrier protein] (n-C16:1) + Phosphate => acyl carrier protein + Hexadecanoyl-phosphate (n-C16:1) in the cytosol. acyl-(acyl carrier protein):phosphate acyltransferase (C16:1), encoded by EcE24377A_1215 and EcE24377A_1211.
- H2O + Hexadecanoyl-phosphate (n-C16:1) => 2 H+ + Hexadecenoate (n-C16:1) + Phosphate in the cytosol. acylphosphatase (C16:1), encoded by yccX.
- 2-Acyl-sn-glycero-3-phosphoethanolamine (n-C16:1) + ATP + Hexadecenoate (n-C16:1) => AMP + phosphatidylethanolamine (dihexadec-9enoyl, n-C16:1) + Diphosphate in the cytosol. 2-acyl-glycerophospho-ethanolamine acyltransferase (n-C16:1), encoded by EcE24377A_3156.
- 2-Acyl-sn-glycero-3-phosphoglycerol (n-C16:1) + ATP + Hexadecenoate (n-C16:1) => AMP + Phosphatidylglycerol (dihexadec-9-enoyl, n-C16:1) + Diphosphate in the cytosol. 2-acyl-glycerophospho-glycerol acyltransferase (n-C16:1), encoded by EcE24377A_3156.
- H+ + Octadecanoyl-ACP (n-C18:0ACP) + Phosphate => acyl carrier protein + Octadecanoyl-phosphate (n-C18:0) in the cytosol. acyl-(acyl carrier protein):phosphate acyltransferase (C18:0), encoded by EcE24377A_1215 and EcE24377A_1211.
- H2O + Octadecanoyl-phosphate (n-C18:0) => 2 H+ + octadecanoate (n-C18:0) + Phosphate in the cytosol. acylphosphatase (C18:0), encoded by yccX.
- 2-Acyl-sn-glycero-3-phosphoethanolamine (n-C18:0) + ATP + octadecanoate (n-C18:0) => AMP + phosphatidylethanolamine (dioctadecanoyl, n-C18:0) + Diphosphate in the cytosol. 2-acyl-glycerophospho-ethanolamine acyltransferase (n-C18:0) (EC 2.3.1.40), encoded by EcE24377A_3156.
- 2-Acyl-sn-glycero-3-phosphoglycerol (n-C18:0) + ATP + octadecanoate (n-C18:0) => AMP + Phosphatidylglycerol (dioctadecanoyl, n-C18:0) + Diphosphate in the cytosol. 2-acyl-glycerophospho-glycerol acyltransferase (n-C18:0), encoded by EcE24377A_3156.
- H+ + cis-octadec-11-enoyl-[acyl-carrier protein] (n-C18:1) + Phosphate => acyl carrier protein + Octadecanoyl-phosphate (n-C18:1) in the cytosol. acyl-(acyl carrier protein):phosphate acyltransferase (C18:1), encoded by EcE24377A_1215 and EcE24377A_1211.
- H2O + Octadecanoyl-phosphate (n-C18:1) => 2 H+ + octadecenoate (n-C18:1) + Phosphate in the cytosol. acylphosphatase (C18:1), encoded by yccX.
- 2-Acyl-sn-glycero-3-phosphoethanolamine (n-C18:1) + ATP + octadecenoate (n-C18:1) => AMP + phosphatidylethanolamine (dioctadec-11-enoyl, n-C18:1) + Diphosphate in the cytosol. 2-acyl-glycerophospho-ethanolamine acyltransferase (n-C18:1), encoded by EcE24377A_3156.